Transport, Outer Membrane Porin in an organism or community that the file does not name
Subsystem of SRR9221915.asm1 (Gibbons-Lab/2021_microbiome_course_data), a genome-scale metabolic model of an organism or community that the file does not name. It holds 57 reactions and 4 genes.
The model file names no subsystems; reactions are grouped by the subsystem or pathway that their identifiers have in BiGG, VMH, KEGG or MetaCyc, so a group may be only a fragment of its pathway.

reaction | equation | compartment | EC | gene rule | PMID
ABUTtex: 4-aminobutyrate transport via diffusion (extracellular to periplasm) | 4-Aminobutanoate [extracellular space] ⇌ 4-Aminobutanoate [periplasm] | several | - | - | -
ACACtex: Acetoacetate transport via diffusion (extracellular to periplasm) | Acetoacetate [extracellular space] ⇌ Acetoacetate [periplasm] | several | - | - | -
ADEtex: Adenine transport via diffusion (extracellular to periplasm) | Adenine [extracellular space] ⇌ Adenine [periplasm] | several | - | - | -
AGMtex: Agmatine transport via diffusion (extracellular to periplasm) | Agmatine [extracellular space] ⇌ Agmatine [periplasm] | several | - | - | -
ALAtex: L-alanine transport via diffusion (extracellular to periplasm) | L-Alanine [extracellular space] ⇌ L-Alanine [periplasm] | several | - | - | -
ALLtex: Allose transport via diffusion (extracellular to periplasm) | D-Allose [extracellular space] ⇌ D-Allose [periplasm] | several | - | - | -
ANHGMtex: GlcNAc-anhMurNAc transport via diffusion (extracellular to periplasm) | N-Acetyl-D-glucosamine(anhydrous)N-Acetylmuramic acid [extracellular space] ⇌ N-Acetyl-D-glucosamine(anhydrous)N-Acetylmuramic acid [periplasm] | several | - | - | -
ARGtex: L-arginine transport via diffusion (extracellular to periplasm) | L-Arginine [extracellular space] ⇌ L-Arginine [periplasm] | several | - | - | -
ASNtex: L-asparagine transport via diffusion (extracellular to periplasm) | L-Asparagine [extracellular space] ⇌ L-Asparagine [periplasm] | several | - | - | -
BUTtex: Butyrate transport via diffusion (extracellular to periplasm) | Butyrate (n-C4:0) [extracellular space] ⇌ Butyrate (n-C4:0) [periplasm] | several | - | - | -
CA2tex: Calcium (Ca+2) transport via diffusion (extracellular to periplasm) | Calcium [extracellular space] ⇌ Calcium [periplasm] | several | 3.6.3.8 | - | -
CD2tex: Cadmium (Cd+2) transport via diffusion (extracellular to periplasm) | Cadmium [extracellular space] ⇌ Cadmium [periplasm] | several | - | - | -
CMtex: Chloramphenicol transport via diffusion (extracellular to periplasm) | Chloramphenicol [extracellular space] ⇌ Chloramphenicol [periplasm] | several | - | - | -
CO2tex: CO2 transport via diffusion (extracellular to periplasm) | CO2 [extracellular space] ⇌ CO2 [periplasm] | several | - | none (spontaneous) | -
CYSDtex: D-cysteine transport via diffusion (extracellular to periplasm) | D-Cysteine [extracellular space] ⇌ D-Cysteine [periplasm] | several | - | - | -
DAPtex: 1,5-Diaminopentane transport via diffusion (extracellular to periplasm) | 1,5-Diaminopentane [extracellular space] ⇌ 1,5-Diaminopentane [periplasm] | several | - | - | -
DCAtex: Decanoate transport via diffusion (extracellular to periplasm) | Decanoate (n-C10:0) [extracellular space] ⇌ Decanoate (n-C10:0) [periplasm] | several | - | - | -
DOXRBCNtex: Doxorubicin transport via diffusion (extracellular to periplasm) | Doxorubicin [extracellular space] ⇌ Doxorubicin [periplasm] | several | - | - | -
FE2tex: Iron (II) transport via diffusion (extracellular to periplasm) | Fe2+ [extracellular space] ⇌ Fe2+ [periplasm] | several | - | k141_17_60 | -
FUMtex: Fumarate transport via diffusion (extracellular to periplasm) | Fumarate [extracellular space] ⇌ Fumarate [periplasm] | several | - | - | -
FUSAtex: Fusidic acid transport via diffusion (extracellular to periplasm) | Fusidic acid [extracellular space] ⇌ Fusidic acid [periplasm] | several | - | - | -
GLCURtex: D-glucuronat transport via diffusion (extracellular to periplasm) | D-Glucuronate [extracellular space] ⇌ D-Glucuronate [periplasm] | several | - | - | -
GLNtex: L-glutamine transport via diffusion (extracellular to periplasm) | L-Glutamine [extracellular space] ⇌ L-Glutamine [periplasm] | several | - | - | -
GLYBtex: Glycine betaine transport via diffusion (extracellular to periplasm) | Glycine betaine [extracellular space] ⇌ Glycine betaine [periplasm] | several | - | - | -
GLYtex: Glycine transport via diffusion (extracellular to periplasm) | Glycine [extracellular space] ⇌ Glycine [periplasm] | several | - | - | -
H2Otex: H2O transport via diffusion (extracellular to periplasm) | H2O [extracellular space] ⇌ H2O [periplasm] | several | - | none (spontaneous) | -
H2tex: Hydrogen transport via diffusion (extracellular to periplasm) | Hydrogen [extracellular space] ⇌ Hydrogen [periplasm] | several | - | k141_15_111 and k141_15_114 and k141_15_115 | -
HXAtex: Hexanoate transport via diffusion (extracellular to periplasm) | Hexanoate (n-C6:0) [extracellular space] ⇌ Hexanoate (n-C6:0) [periplasm] | several | - | - | -
INDOLEtex: Indole transport via diffusion (extracellular to periplasm) | Indole [extracellular space] ⇌ Indole [periplasm] | several | - | - | -
LALALGLUtex: L-alanyl-L-glutamate transport via diffusion (extracellular to periplasm) | L-alanine-L-glutamate [extracellular space] ⇌ L-alanine-L-glutamate [periplasm] | several | - | - | -
MALDtex: D-Malate transport via diffusion (extracellular to periplasm) | D-Malate [extracellular space] ⇌ D-Malate [periplasm] | several | - | - | -
MALtex: Malate transport via diffusion (extracellular to periplasm) | L-Malate [extracellular space] ⇌ L-Malate [periplasm] | several | - | - | -
MEOHtex: Methanol transport via diffusion (extracellular to periplasm) | Methanol [extracellular space] ⇌ Methanol [periplasm] | several | - | none (spontaneous) | -
METDtex: D-methionine transport via diffusion (extracellular to periplasm) | D-Methionine [extracellular space] ⇌ D-Methionine [periplasm] | several | - | - | -
METtex: L-methionine transport via diffusion (extracellular to periplasm) | L-Methionine [extracellular space] ⇌ L-Methionine [periplasm] | several | - | - | -
MG2tex: Magnesium (Mg+2) transport via diffusion (extracellular to periplasm) | Magnesium [extracellular space] ⇌ Magnesium [periplasm] | several | - | - | -
NH4tex: Ammonia transport via diffusion (extracellular to periplasm) | Ammonium [extracellular space] ⇌ Ammonium [periplasm] | several | - | none (spontaneous) | -
NO3tex: Nitrate transport via diffusion (extracellular to periplasm) | Nitrate [extracellular space] ⇌ Nitrate [periplasm] | several | - | - | -
O2tex: Oxygen transport via diffusion (extracellular to periplasm) | O2 [extracellular space] ⇌ O2 [periplasm] | several | - | none (spontaneous) | -
OCTAtex: Octanoate transport via diffusion (extracellular to periplasm) | Octanoate (n-C8:0) [extracellular space] ⇌ Octanoate (n-C8:0) [periplasm] | several | - | - | -
ORNtex: Ornithine transport via diffusion (extracellular to periplasm) | Ornithine [extracellular space] ⇌ Ornithine [periplasm] | several | - | - | -
PEAMNtex: Phenethylamine transport via diffusion (extracellular to periplasm) | Phenethylamine [extracellular space] ⇌ Phenethylamine [periplasm] | several | - | - | -
PNTOtex: Pantothenate transport via diffusion (extracellular to periplasm) | (R)-Pantothenate [extracellular space] ⇌ (R)-Pantothenate [periplasm] | several | - | - | -
PPAtex: Propionate transport via diffusion | Propionate (n-C3:0) [extracellular space] ⇌ Propionate (n-C3:0) [periplasm] | several | - | - | -
PROGLYtex: L-Prolinylglycine transport via diffusion (extracellular to periplasm) | L-Prolinylglycine [extracellular space] ⇌ L-Prolinylglycine [periplasm] | several | - | - | -
PROtex: L-proline transport via diffusion (extracellular to periplasm) | L-Proline [extracellular space] ⇌ L-Proline [periplasm] | several | - | - | -
PTRCtex: Putrescine transport via diffusion (extracellular to periplasm) | Putrescine [extracellular space] ⇌ Putrescine [periplasm] | several | - | - | -
RIBtex: Ribose transport via diffusion (extracellular to periplasm) | D-Ribose [extracellular space] ⇌ D-Ribose [periplasm] | several | - | - | -
SERtex: L-serine transport via diffusion (extracellular to periplasm) | L-Serine [extracellular space] ⇌ L-Serine [periplasm] | several | - | - | -
SO3tex: Sulfite transport via diffusion (extracellular to periplasm) | Sulfite [extracellular space] ⇌ Sulfite [periplasm] | several | - | - | -
SO4tex: Sulfate transport via diffusion (extracellular to periplasm) | Sulfate [extracellular space] ⇌ Sulfate [periplasm] | several | - | - | -
SPMDtex: Spermidine transport via diffusion (extracellular to periplasm) | Spermidine [extracellular space] ⇌ Spermidine [periplasm] | several | - | - | -
TARTRtex: Tartrate transport via diffusion (extracellular to periplasm) | L-tartrate [extracellular space] ⇌ L-tartrate [periplasm] | several | - | - | -
THRtex: L-threonine transport via diffusion (extracellular to periplasm) | L-Threonine [extracellular space] ⇌ L-Threonine [periplasm] | several | - | - | -
TTRCYCtex: Tetracycline transport via diffusion (extracellular to periplasm) | Tetracycline [extracellular space] ⇌ Tetracycline [periplasm] | several | - | - | -
URAtex: Uracil transport via diffusion (extracellular to periplasm) | Uracil [extracellular space] ⇌ Uracil [periplasm] | several | - | - | -
UREAtex: Urea transport via diffusion (extracellular to periplasm) | Urea [extracellular space] ⇌ Urea [periplasm] | several | - | - | -